One subsystem of smoment_iCW773 (sulheim/metabolite-release), a genome-scale metabolic model of Corynebacterium glutamicum ATCC 13032: 7 reactions and 6 genes.
The model file names no subsystems; reactions are grouped by the subsystem or pathway that their identifiers have in BiGG, VMH, KEGG or MetaCyc, so a group may be only a fragment of its pathway.

1. Isocitrate lyase, EC 4.1.3.1
   Isocitrate + 0.00702012 Pseudo-metabolite representing the preotein pool => Glyoxylate + Succinate  (cytosol)
   Genes: aceA [Cgl2331]

2. malate synthase, EC 2.3.3.9
   Acetyl-CoA + Glyoxylate + H2O + 2.74833e-05 Pseudo-metabolite representing the preotein pool => CoA + H+ + L-Malate  (cytosol)
   Genes: Cgl2330

3. malic enzyme (NADP), EC 1.1.1.40
   L-Malate + NADP+ + 6.39826e-05 Pseudo-metabolite representing the preotein pool => CO2 + NADPH + Pyruvate  (cytosol)
   Genes: CGL_RS14980 [Cgl3007]

4. inorganic diphosphatase, EC 3.6.1.1
   H2O + Diphosphate + 3.65271e-05 Pseudo-metabolite representing the preotein pool => H+ + 2 Phosphate  (cytosol)
   Genes: CGL_RS13460 [Cgl2700]

5. inorganic triphosphatase, EC 3.6.1.1
   H2O + Inorganic triphosphate + 3.65271e-05 Pseudo-metabolite representing the preotein pool => H+ + Phosphate + Diphosphate  (cytosol)
   Genes: CGL_RS13460 [Cgl2700]

6. phosphoenolpyruvate carboxylase, EC 4.1.1.31
   CO2 + H2O + Phosphoenolpyruvate + 0.521194 Pseudo-metabolite representing the preotein pool => H+ + Oxaloacetate + Phosphate  (cytosol)
   Genes: ppc [Cgl1585]

7. phosphoenolpyruvate carboxykinase, EC 4.1.1.32
   ATP + Oxaloacetate + 2.96753e-05 Pseudo-metabolite representing the preotein pool => ADP + CO2 + Phosphoenolpyruvate  (cytosol)
   Genes: Cgl2864

Genes: aceA, Cgl2330, CGL_RS14980, CGL_RS13460, ppc, Cgl2864

Subsystem: Anaplerotic Reactions